Pathway: Microbial metabolism in diverse environments - Candidatus Steffania adelgidicola
KEGG pathway sade01120
Organism: Candidatus Steffania adelgidicola (Prokaryotes > Bacteria > other Gammaproteobacteria > Steffania)
Projected from a reference pathway through KEGG orthologs, so not all of it need apply to this organism.
Only part of this genome's gene assignments is listed here.
Class: Pathway map

[Pentose phosphate pathway (Pentose phosphate cycle) (module M00004, complete in this genome)]
1. beta-D-Glucose 6-phosphate <=> D-Glucono-1,5-lactone 6-phosphate. beta-D-Glucose 6-phosphate + NADP+ <=> D-Glucono-1,5-lactone 6-phosphate + NADPH + H+ (R02736, EC 1.1.1.363, 1.1.1.49). Catalysed by glucose-6-phosphate 1-dehydrogenase: zwf (GFK82_00417). Alternatively: beta-D-Glucose 6-phosphate + NAD+ <=> D-Glucono-1,5-lactone 6-phosphate + NADH + H+ (R10907, EC 1.1.1.363). Catalysed by glucose-6-phosphate 1-dehydrogenase: zwf.
2. D-Glucono-1,5-lactone 6-phosphate <=> 6-Phospho-D-gluconate. D-Glucono-1,5-lactone 6-phosphate + H2O <=> 6-Phospho-D-gluconate (R02035, EC 3.1.1.31). Catalysed by 6-phosphogluconolactonase: pgl (GFK82_00530).
3. 6-Phospho-D-gluconate <=> D-Ribulose 5-phosphate. 6-Phospho-D-gluconate + NADP+ <=> D-Ribulose 5-phosphate + CO2 + NADPH + H+ (R01528, EC 1.1.1.44). Catalysed by 6-phosphogluconate dehydrogenase: gnd (GFK82_00684). Alternatively: 6-Phospho-D-gluconate + NAD+ <=> D-Ribulose 5-phosphate + CO2 + NADH + H+ (R10221, EC 1.1.1.343). Catalysed by 6-phosphogluconate dehydrogenase: gnd.
4. D-Ribulose 5-phosphate <=> D-Xylulose 5-phosphate (R01529, EC 5.1.3.1). Catalysed by ribulose-phosphate 3-epimerase: rpe (GFK82_00043).
5. From the product of step 3: D-Ribulose 5-phosphate <=> D-Ribose 5-phosphate. D-Ribose 5-phosphate <=> D-Ribulose 5-phosphate (R01056, EC 5.3.1.6). Catalysed by ribose 5-phosphate isomerase A: rpiA (GFK82_00624).
6. D-Ribose 5-phosphate + D-Xylulose 5-phosphate <=> Sedoheptulose 7-phosphate + D-Glyceraldehyde 3-phosphate. Sedoheptulose 7-phosphate + D-Glyceraldehyde 3-phosphate <=> D-Ribose 5-phosphate + D-Xylulose 5-phosphate (R01641, EC 2.2.1.1). Catalysed by transketolase: tktA (GFK82_00777).
7. Sedoheptulose 7-phosphate + D-Glyceraldehyde 3-phosphate <=> D-Erythrose 4-phosphate + D-Fructose 6-phosphate (R08575, EC 2.2.1.2). Catalysed by transaldolase: talB (GFK82_00778).
8. D-Erythrose 4-phosphate + D-Xylulose 5-phosphate <=> D-Fructose 6-phosphate + D-Glyceraldehyde 3-phosphate. D-Fructose 6-phosphate + D-Glyceraldehyde 3-phosphate <=> D-Erythrose 4-phosphate + D-Xylulose 5-phosphate (R01067, EC 2.2.1.1). Catalysed by transketolase: tktA.
9. D-Fructose 6-phosphate <=> alpha-D-Glucose 6-phosphate. alpha-D-Glucose 6-phosphate <=> D-Fructose 6-phosphate (R13199, EC 5.3.1.9). Catalysed by glucose-6-phosphate isomerase: pgi (GFK82_00654).
10. alpha-D-Glucose 6-phosphate <=> beta-D-Glucose 6-phosphate (R02739, EC 5.3.1.9). Catalysed by glucose-6-phosphate isomerase: pgi.

[Reductive pentose phosphate cycle (Calvin cycle) (module M00165, partly present)]
1. CO2 + D-Ribulose 1,5-bisphosphate <=> 3-Phospho-D-glycerate. Reaction R00024.
2. 3-Phospho-D-glycerate <=> 3-Phospho-D-glyceroyl phosphate. ATP + 3-Phospho-D-glycerate <=> ADP + 3-Phospho-D-glyceroyl phosphate (R01512, EC 2.7.2.3). Catalysed by phosphoglycerate kinase: pgk (GFK82_00644).
3. 3-Phospho-D-glyceroyl phosphate <=> D-Glyceraldehyde 3-phosphate. D-Glyceraldehyde 3-phosphate + Orthophosphate + NAD+ <=> 3-Phospho-D-glyceroyl phosphate + NADH + H+ (R01061, EC 1.2.1.12). Catalysed by glyceraldehyde 3-phosphate dehydrogenase (phosphorylating): gapA (GFK82_00493).
4. D-Glyceraldehyde 3-phosphate <=> Glycerone phosphate (R01015, EC 5.3.1.1). Catalysed by triosephosphate isomerase (TIM): tpiA (GFK82_00430).
5. D-Glyceraldehyde 3-phosphate + Glycerone phosphate <=> D-Fructose 1,6-bisphosphate. D-Fructose 1,6-bisphosphate <=> Glycerone phosphate + D-Glyceraldehyde 3-phosphate (R01068, EC 4.1.2.13). Catalysed by fructose-bisphosphate aldolase, class II: fbaA (GFK82_00643).
6. D-Fructose 1,6-bisphosphate <=> D-Fructose 6-phosphate. Reaction R00762.
7. D-Fructose 6-phosphate + D-Glyceraldehyde 3-phosphate <=> D-Erythrose 4-phosphate + D-Xylulose 5-phosphate. Reaction R01067 (tktA), as in step 8 of module M00004.
8. D-Erythrose 4-phosphate + Glycerone phosphate <=> Sedoheptulose 1,7-bisphosphate. Sedoheptulose 1,7-bisphosphate <=> Glycerone phosphate + D-Erythrose 4-phosphate (R01829, EC 4.1.2.13). Catalysed by fructose-bisphosphate aldolase, class II: fbaA.
9. From the product of step 7: D-Erythrose 4-phosphate + D-Fructose 6-phosphate <=> Sedoheptulose 7-phosphate + D-Glyceraldehyde 3-phosphate. Reaction R08575 (talB), as in step 7 of module M00004.
10. From the product of step 8: Sedoheptulose 1,7-bisphosphate <=> Sedoheptulose 7-phosphate. Reaction R01845.
11. Sedoheptulose 7-phosphate + D-Glyceraldehyde 3-phosphate <=> D-Ribose 5-phosphate + D-Xylulose 5-phosphate. Reaction R01641 (tktA), as in step 6 of module M00004.
12. D-Ribose 5-phosphate <=> D-Ribulose 5-phosphate. Reaction R01056 (rpiA), as in step 5 of module M00004.
13. From the product of step 11: D-Xylulose 5-phosphate <=> D-Ribulose 5-phosphate. Reaction R01529 (rpe), as in step 4 of module M00004.
14. D-Ribulose 5-phosphate <=> D-Ribulose 1,5-bisphosphate. Reaction R01523.

[Further reactions]
* Acetyl-CoA <=> Malonyl-CoA. ATP + Acetyl-CoA + HCO3- <=> ADP + Orthophosphate + Malonyl-CoA (R00742, EC 6.4.1.2). Catalysed by acetyl-CoA carboxylase, biotin carboxylase subunit: accC (GFK82_00387); acetyl-CoA carboxylase carboxyl transferase subunit alpha: accA (GFK82_00697); acetyl-CoA carboxylase carboxyl transferase subunit beta: accD (GFK82_00195); acetyl-CoA carboxylase biotin carboxyl carrier protein: accB (GFK82_00386).
* Succinate <=> Fumarate. Quinone + Succinate <=> Hydroquinone + Fumarate (R02164, EC 1.3.5.1). Catalysed by succinate dehydrogenase flavoprotein subunit: sdhA (GFK82_00549); succinate dehydrogenase iron-sulfur subunit: sdhB (GFK82_00550); succinate dehydrogenase cytochrome b subunit: sdhC (GFK82_00547); succinate dehydrogenase membrane anchor subunit: sdhD (GFK82_00548).
* Fumarate <=> (S)-Malate. (S)-Malate <=> Fumarate + H2O (R01082, EC 4.2.1.2). Catalysed by fumarate hydratase, class II: fumC (GFK82_00672).
* Succinate <=> Succinyl-CoA. ATP + Succinate + CoA <=> ADP + Orthophosphate + Succinyl-CoA (R00405, EC 6.2.1.5). Catalysed by succinyl-CoA synthetase alpha subunit: sucD (GFK82_00555); succinyl-CoA synthetase beta subunit: sucC (GFK82_00554).
* 2-Oxoglutarate <=> Isocitrate. Isocitrate + NADP+ <=> 2-Oxoglutarate + CO2 + NADPH + H+ (R00267, EC 1.1.1.42). Catalysed by isocitrate dehydrogenase: icd (GFK82_00093).
* Isocitrate <=> cis-Aconitate. Isocitrate <=> cis-Aconitate + H2O (R01900, EC 4.2.1.3). Catalysed by aconitate hydratase 2 / 2-methylisocitrate dehydratase: acnB (GFK82_00176).
* cis-Aconitate <=> Citrate. Citrate <=> cis-Aconitate + H2O (R01325, EC 4.2.1.3). Catalysed by aconitate hydratase 2 / 2-methylisocitrate dehydratase: acnB.
* Oxaloacetate + Acetyl-CoA <=> Citrate. Citrate + CoA <=> Acetyl-CoA + H2O + Oxaloacetate (R00351, EC 2.3.3.1). Catalysed by citrate synthase: gltA (GFK82_00546).
* Isocitrate <=> Oxalosuccinate. Isocitrate + NADP+ <=> Oxalosuccinate + NADPH + H+ (R01899, EC 1.1.1.42). Catalysed by isocitrate dehydrogenase: icd.
* Oxalosuccinate <=> 2-Oxoglutarate. Oxalosuccinate <=> 2-Oxoglutarate + CO2 (R00268, EC 1.1.1.42). Catalysed by isocitrate dehydrogenase: icd.
* Glycine <=> L-Serine. 5,10-Methylenetetrahydrofolate + Glycine + H2O <=> Tetrahydrofolate + L-Serine (R00945, EC 2.1.2.1). Catalysed by glycine hydroxymethyltransferase: glyA (GFK82_00440).
* 2-Phospho-D-glycerate <=> Phosphoenolpyruvate. 2-Phospho-D-glycerate <=> Phosphoenolpyruvate + H2O (R00658, EC 4.2.1.11). Catalysed by enolase 1/2/3: eno (GFK82_00414).
* 10-Formyltetrahydrofolate <=> 5,10-Methenyltetrahydrofolate. 5,10-Methenyltetrahydrofolate + H2O <=> 10-Formyltetrahydrofolate + H+ (R01655, EC 3.5.4.9). Catalysed by methylenetetrahydrofolate dehydrogenase (NADP+) / methenyltetrahydrofolate cyclohydrolase: folD (GFK82_00671).
* 5,10-Methenyltetrahydrofolate <=> 5,10-Methylenetetrahydrofolate. 5,10-Methylenetetrahydrofolate + NADP+ <=> 5,10-Methenyltetrahydrofolate + NADPH (R01220, EC 1.5.1.5). Catalysed by methylenetetrahydrofolate dehydrogenase (NADP+) / methenyltetrahydrofolate cyclohydrolase: folD.
* 5,10-Methylenetetrahydrofolate <=> 5-Methyltetrahydrofolate. 5-Methyltetrahydrofolate + NAD+ <=> 5,10-Methylenetetrahydrofolate + NADH + H+ (R07168, EC 1.5.1.54). Catalysed by methylenetetrahydrofolate reductase (NADH): metF (GFK82_00069).
* L-Aspartate <=> 4-Phospho-L-aspartate. ATP + L-Aspartate <=> ADP + 4-Phospho-L-aspartate (R00480, EC 2.7.2.4). Catalysed by aspartate kinase: lysC (GFK82_00655); bifunctional aspartokinase / homoserine dehydrogenase 1: thrA (GFK82_00786).
* 4-Phospho-L-aspartate <=> L-Aspartate 4-semialdehyde. L-Aspartate 4-semialdehyde + Orthophosphate + NADP+ <=> 4-Phospho-L-aspartate + NADPH + H+ (R02291, EC 1.2.1.11). Catalysed by aspartate-semialdehyde dehydrogenase: asd (GFK82_00041).
* D-Fructose 6-phosphate <=> D-Fructose 1,6-bisphosphate. ATP + D-Fructose 6-phosphate <=> ADP + D-Fructose 1,6-bisphosphate (R00756, EC 2.7.1.11). Catalysed by 6-phosphofructokinase 1: pfkA (GFK82_00466).
* Oxaloacetate <=> Phosphoenolpyruvate. ATP + Oxaloacetate <=> ADP + Phosphoenolpyruvate + CO2 (R00341, EC 4.1.1.49). Catalysed by phosphoenolpyruvate carboxykinase (ATP): pckA (GFK82_00369).
* (Z)-But-2-ene-1,2,3-tricarboxylate <=> (2S,3R)-3-Hydroxybutane-1,2,3-tricarboxylate. (2S,3R)-3-Hydroxybutane-1,2,3-tricarboxylate <=> (Z)-But-2-ene-1,2,3-tricarboxylate + H2O (R04425, EC 4.2.1.99). Catalysed by aconitate hydratase 2 / 2-methylisocitrate dehydratase: acnB.
* (S)-Malate <=> Oxaloacetate. (S)-Malate + Quinone <=> Oxaloacetate + Hydroquinone (R00361, EC 1.1.5.4). Catalysed by malate dehydrogenase (quinone): mqo (GFK82_00452).
* Pyruvate <=> Phosphoenolpyruvate. ATP + Pyruvate <=> ADP + Phosphoenolpyruvate (R00200, EC 2.7.1.40). Catalysed by pyruvate kinase: pykA (GFK82_00419).
* Pyruvate <=> Acetyl-CoA. Pyruvate + CoA + NAD+ <=> Acetyl-CoA + CO2 + NADH + H+ (R00209, EC 1.2.1.104). Catalysed by pyruvate dehydrogenase E1 component: aceE (GFK82_00715); dihydrolipoyl dehydrogenase: lpdA (GFK82_00717); pyruvate dehydrogenase E2 component (dihydrolipoyllysine-residue acetyltransferase): aceF (GFK82_00716).
* 2-Oxoglutarate <=> Succinyl-CoA. 2-Oxoglutarate + CoA + NAD+ <=> Succinyl-CoA + CO2 + NADH + H+ (R08549, EC 1.2.1.105). Catalysed by 2-oxoglutarate dehydrogenase E1 component: sucA (GFK82_00552); dihydrolipoyl dehydrogenase: lpdA; 2-oxoglutarate dehydrogenase E2 component (dihydrolipoamide succinyltransferase): sucB (GFK82_00553).
* L-Glutamate <=> L-Glutamyl-tRNA(Glu). tRNA(Glu) + L-Glutamate + ATP <=> L-Glutamyl-tRNA(Glu) + Diphosphate + AMP (R05578, EC 6.1.1.17). Catalysed by glutamyl-tRNA synthetase: gltX (GFK82_00057).
* D-Ribose 5-phosphate <=> 5-Phospho-alpha-D-ribose 1-diphosphate. ATP + D-Ribose 5-phosphate <=> AMP + 5-Phospho-alpha-D-ribose 1-diphosphate (R01049, EC 2.7.6.1). Catalysed by ribose-phosphate pyrophosphokinase: prs (GFK82_00356).
* Hydrogen sulfide + O-Acetyl-L-serine <=> Acetate + L-Cysteine. O-Acetyl-L-serine + Hydrogen sulfide <=> L-Cysteine + Acetate (R00897, EC 2.5.1.47). Catalysed by cysteine synthase: cysK (GFK82_00410).
* L-Serine <=> 5,10-Methylenetetrahydromethanopterin. L-Serine + 5,6,7,8-Tetrahydromethanopterin <=> 5,10-Methylenetetrahydromethanopterin + Glycine + H2O (R09099, EC 2.1.2.1). Catalysed by glycine hydroxymethyltransferase: glyA.
* 2-Phospho-D-glycerate <=> 3-Phospho-D-glycerate (R01518, EC 5.4.2.11). Catalysed by 2,3-bisphosphoglycerate-dependent phosphoglycerate mutase: gpmA (GFK82_00212); 2,3-bisphosphoglycerate-dependent phosphoglycerate mutase: gpmB (GFK82_00604).
* alpha-D-Glucose 6-phosphate <=> beta-D-Fructose 6-phosphate (R02740, EC 5.3.1.9). Catalysed by glucose-6-phosphate isomerase: pgi.
* L-Aspartate 4-semialdehyde <=> (2S,4S)-4-Hydroxy-2,3,4,5-tetrahydrodipicolinate. L-Aspartate 4-semialdehyde + Pyruvate <=> (2S,4S)-4-Hydroxy-2,3,4,5-tetrahydrodipicolinate + H2O (R10147, EC 4.3.3.7). Catalysed by 4-hydroxy-tetrahydrodipicolinate synthase: dapA (GFK82_00602).
* D-Glucose 1-phosphate <=> UDP-glucose. UTP + D-Glucose 1-phosphate <=> Diphosphate + UDP-glucose (R00289, EC 2.7.7.9). Catalysed by UTP--glucose-1-phosphate uridylyltransferase: galU (GFK82_00237).
* UDP-glucose <=> UDP-glucuronate. UDP-glucose + H2O + 2 NAD+ <=> UDP-glucuronate + 2 NADH + 2 H+ (R00286, EC 1.1.1.22). Catalysed by UDPglucose 6-dehydrogenase: tuaD (GFK82_00236).
* D-Fructose 1-phosphate <=> Glycerone phosphate. D-Fructose 1-phosphate <=> Glycerone phosphate + D-Glyceraldehyde (R02568, EC 4.1.2.13). Catalysed by fructose-bisphosphate aldolase, class II: fbaA.
* D-Glucose 1-phosphate <=> alpha-D-Glucose 6-phosphate (R00959, EC 5.4.2.2). Catalysed by phosphoglucomutase: pgm (GFK82_00533).
* Pyridoxamine <=> Pyridoxal. Pyridoxamine + H2O + Oxygen <=> Pyridoxal + Ammonia + Hydrogen peroxide (R01710, EC 1.4.3.5). Catalysed by pyridoxamine 5'-phosphate oxidase: pdxH (GFK82_00131).
* Pyridoxine <=> Pyridoxal. Pyridoxine + Oxygen <=> Pyridoxal + Hydrogen peroxide (R01711, EC 1.4.3.5). Catalysed by pyridoxamine 5'-phosphate oxidase: pdxH.
* L-Homoserine <=> O-Phospho-L-homoserine. ATP + L-Homoserine <=> ADP + O-Phospho-L-homoserine (R01771, EC 2.7.1.39). Catalysed by homoserine kinase: thrB (GFK82_00785).
* O-Phospho-L-homoserine <=> L-Threonine. O-Phospho-L-homoserine + H2O <=> L-Threonine + Orthophosphate (R01466, EC 4.2.3.1). Catalysed by threonine synthase: thrC (GFK82_00784).
* L-Homoserine <=> L-Aspartate 4-semialdehyde. L-Homoserine + NAD+ <=> L-Aspartate 4-semialdehyde + NADH + H+ (R01773, EC 1.1.1.3). Catalysed by bifunctional aspartokinase / homoserine dehydrogenase 1: thrA.
* L-Homoserine <=> L-Aspartate 4-semialdehyde. L-Homoserine + NADP+ <=> L-Aspartate 4-semialdehyde + NADPH + H+ (R01775, EC 1.1.1.3). Catalysed by bifunctional aspartokinase / homoserine dehydrogenase 1: thrA.
* N-Succinyl-LL-2,6-diaminoheptanedioate <=> LL-2,6-Diaminoheptanedioate. N-Succinyl-LL-2,6-diaminoheptanedioate + H2O <=> Succinate + LL-2,6-Diaminoheptanedioate (R02734, EC 3.5.1.18). Catalysed by succinyl-diaminopimelate desuccinylase: dapE (GFK82_00283).
* LL-2,6-Diaminoheptanedioate <=> meso-2,6-Diaminoheptanedioate (R02735, EC 5.1.1.7). Catalysed by diaminopimelate epimerase: dapF (GFK82_00620).
* meso-2,6-Diaminoheptanedioate <=> L-Lysine. meso-2,6-Diaminoheptanedioate <=> L-Lysine + CO2 (R00451, EC 4.1.1.20). Catalysed by diaminopimelate decarboxylase: lysA (GFK82_00557).
* O-Phospho-L-serine <=> 3-Phosphonooxypyruvate. O-Phospho-L-serine + 2-Oxoglutarate <=> 3-Phosphonooxypyruvate + L-Glutamate (R04173, EC 2.6.1.52). Catalysed by phosphoserine aminotransferase: serC (GFK82_00527).
* 2,3,4,5-Tetrahydrodipicolinate <=> (2S,4S)-4-Hydroxy-2,3,4,5-tetrahydrodipicolinate. 2,3,4,5-Tetrahydrodipicolinate + NAD+ + H2O <=> (2S,4S)-4-Hydroxy-2,3,4,5-tetrahydrodipicolinate + NADH + H+ (R04198, EC 1.17.1.8). Catalysed by 4-hydroxy-tetrahydrodipicolinate reductase: dapB (GFK82_00819).
* 2,3,4,5-Tetrahydrodipicolinate <=> (2S,4S)-4-Hydroxy-2,3,4,5-tetrahydrodipicolinate. 2,3,4,5-Tetrahydrodipicolinate + NADP+ + H2O <=> (2S,4S)-4-Hydroxy-2,3,4,5-tetrahydrodipicolinate + NADPH + H+ (R04199, EC 1.17.1.8). Catalysed by 4-hydroxy-tetrahydrodipicolinate reductase: dapB.
* 2,3,4,5-Tetrahydrodipicolinate <=> N-Succinyl-2-L-amino-6-oxoheptanedioate. Succinyl-CoA + 2,3,4,5-Tetrahydrodipicolinate + H2O <=> CoA + N-Succinyl-2-L-amino-6-oxoheptanedioate (R04365, EC 2.3.1.117). Catalysed by 2,3,4,5-tetrahydropyridine-2,6-dicarboxylate N-succinyltransferase: dapD (GFK82_00254).

[Modules complete in this genome]
* Pentose phosphate pathway (Pentose phosphate cycle) (M00004)
* Pentose phosphate pathway, oxidative phase, glucose-6P => ribulose-5P (M00006)
* Pentose phosphate pathway, non-oxidative phase, fructose-6P => ribose-5P (M00007)
